Streptococcus_thermophilus_LMG18311_basic (SystemsBioinformatics/pub-data): Peptidoglycan Metabolism
Organism: Streptococcus thermophilus
4 reactions.
The model file names no subsystems; reactions are grouped by the subsystem or pathway that their identifiers have in BiGG, VMH, KEGG or MetaCyc, so a group may be only a fragment of its pathway.

1. UDP N acetylmuramoyl L alanyl D glutamate lysine synthetase alpha glutamate (UAAGLS1), EC 6.3.2.7
   L Lysine + UDP N acetylmuramoyl L alanyl D glutamate + ATP → Phosphate + UDP N acetylmuramoyl L alanyl D glutamyl L lysine + ADP + 2 H  (cytosol)

2. UDP N acetylmuramoyl L alanyl D glutamyl L lysyl D alanyl D alanine synthetase alpha glutamate (UGLDDS1), EC 6.3.2.10
   D Alanyl D alanine + UDP N acetylmuramoyl L alanyl D glutamyl L lysine + ATP → ADP + Phosphate + UDP N acetylmuramoyl L alanyl D glutamyl L lysyl D alanyl D alanine  (cytosol)

3. phospho N acetylmuramoyl pentapeptide transferase alpha glutamate (PAPPT1), EC 2.7.8.13
   Undecaprenyl phosphate + UDP N acetylmuramoyl L alanyl D glutamyl L lysyl D alanyl D alanine → Undecaprenyl diphospho N acetylmuramoyl L alanyl D glutamyl L lysyl D alanyl D alanine + UMP  (cytosol)

4. UDP N acetylglucosamine N acetylmuramyl pentapeptide pyrophosphoryl undecaprenol N acetylglucosamine transferase (UAGPT1), EC 2.4.1.227
   UDP N acetyl D glucosamine + Undecaprenyl diphospho N acetylmuramoyl L alanyl D glutamyl L lysyl D alanyl D alanine → UDP + H + Undecaprenyl diphospho N acetylmuramoyl N acetylglucosamine L alanyl D glutamyl L lysyl D alanyl D alanine  (cytosol)